meleagrin biosynthesis in an organism or community that the file does not name
Subsystem of metaCycRxns (SysBioChalmers/RAVEN), a genome-scale metabolic model of an organism or community that the file does not name. It holds 6 reactions.

reaction | equation | compartment | EC | gene rule | PMID
RXN-16141 | roquefortine C + O2 + Red-NADPH-Hemoprotein-Reductases -> N1-hydroxy-roquefortine C + Flavin + H2O | several | - | - | 24225953
RXN-16142 | N1-hydroxy-roquefortine C + O2 + Red-NADPH-Hemoprotein-Reductases -> roquefortine L + Flavin + 2 H2O | several | - | - | 24225953
RXN-16143 | roquefortine L + O2 + Red-NADPH-Hemoprotein-Reductases -> glandicoline B + Flavin + H2O | several | - | - | 24225953
RXN-16145 | glandicoline B + S-Adenosyl-L-methionine -> S-Adenosyl-homocysteine + meleagrin + H+ | several | - | - | 23776469
RXN-16140 | roquefortine C + 2 O2 + 2 Red-NADPH-Hemoprotein-Reductases -> glandicoline A + 2 Flavin + 3 H2O | several | - | - | 23776469
RXN-16144 | glandicoline A + O2 + Red-NADPH-Hemoprotein-Reductases -> glandicoline B + Flavin + H2O | several | - | - | 23776469